Pathway: Degradation of aromatic compounds - Nitrobacter sp. CN101
KEGG pathway nitr01220
Organism: Nitrobacter sp. CN101
The steps and any description are KEGG's general ones. This genome's genes are matched to them by orthology.
Only part of this genome's gene assignments is listed here.
Class: Pathway map

Reactions
- 2-Oxo-2,3-dihydrofuran-5-acetate => 3-Oxoadipate. 2-Oxo-2,3-dihydrofuran-5-acetate + H2O <=> 3-Oxoadipate (R02991, EC 3.1.1.24). Catalysed by 3-oxoadipate enol-lactonase: pcaD (NvuCN101_20320).
